Sulfur relay system - Chlamydia trachomatis RC-J(s)/122
KEGG pathway ctjs04122
Organism: Chlamydia trachomatis RC-J(s)/122 (Prokaryotes > Bacteria > Chlamydiota > Chlamydia)
The steps and any description are KEGG's general ones. This genome's genes are matched to them by orthology.
Only part of this genome's gene assignments is listed here.
Class: Genetic Information Processing > Folding, sorting and degradation

## Genes
  mnmA (CTRC122_01495): tRNA-specific 2-thiouridylase MnmA [K00566; EC 2.8.1.13]
  CTRC122_01345: putative cysteine desulfurase [K04487; EC 2.8.1.7]
  CTRC122_03860: cysteine desulfurase [K04487; EC 2.8.1.7]
